A KEGG organism pathway
Organism: Vibrio tarriae (Prokaryotes > Bacteria > other Gammaproteobacteria > Vibrio)
Genes are placed on KEGG's reference pathway by orthology. The organism may not use every step.
Only part of this genome's gene assignments is listed here. (part 5 of 7)

## Further reactions
- Acetoacetyl-CoA <=> (R)-3-Hydroxybutanoyl-CoA. (R)-3-Hydroxybutanoyl-CoA + NADP+ <=> Acetoacetyl-CoA + NADPH + H+ (R01977, EC 1.1.1.36). Catalysed by acetoacetyl-CoA reductase: CEQ48_04955.
- 2-Oxoglutarate <=> L-Glutamate. L-Glutamate + NADP+ + H2O <=> 2-Oxoglutarate + Ammonia + NADPH + H+ (R00248, EC 1.4.1.13, 1.4.1.4). Catalysed by glutamate dehydrogenase (NADP+): CEQ48_10700; glutamate synthase (NADPH) large chain: CEQ48_07145, CEQ48_07155; glutamate synthase (NADPH) small chain: CEQ48_07140, gltD (CEQ48_07150).
- 5'-Methylthioadenosine <=> 5-Methylthio-D-ribose. 5'-Methylthioadenosine + H2O <=> Adenine + 5-Methylthio-D-ribose (R01401, EC 3.2.2.9). Catalysed by adenosylhomocysteine nucleosidase: mtnN.
- 5'-Methylthioadenosine <=> S-Methyl-5-thio-D-ribose 1-phosphate. 5'-Methylthioadenosine + Orthophosphate <=> Adenine + S-Methyl-5-thio-D-ribose 1-phosphate (R01402, EC 2.4.2.28). Catalysed by purine-nucleoside/S-methyl-5'-thioadenosine phosphorylase / adenosine deaminase: CEQ48_15330.
- (S)-3-Hydroxy-3-methylglutaryl-CoA <=> (R)-Mevalonate. (R)-Mevalonate + CoA + 2 NADP+ <=> (S)-3-Hydroxy-3-methylglutaryl-CoA + 2 NADPH + 2 H+ (R02082, EC 1.1.1.34). Catalysed by hydroxymethylglutaryl-CoA reductase (NADPH): CEQ48_04780.
- trans-Anhydromevalonate 5-phosphate <=> Isopentenyl phosphate. trans-Anhydromevalonate 5-phosphate <=> Isopentenyl phosphate + CO2 (R12895, EC 4.1.1.126). Catalysed by flavin prenyltransferase: CEQ48_06310.
- 5-Oxopentanoate <=> Glutarate. 5-Oxopentanoate + NAD+ + H2O <=> Glutarate + NADH + H+ (R02401, EC 1.2.1.20). Catalysed by succinate-semialdehyde dehydrogenase / glutarate-semialdehyde dehydrogenase: gabD (CEQ48_10340).
- (S)-2-Hydroxyglutarate <=> 2-Oxoglutarate. (S)-2-Hydroxyglutarate + Quinone <=> 2-Oxoglutarate + Hydroquinone (R12217, EC 1.1.5.13). Catalysed by (S)-2-hydroxyglutarate dehydrogenase: CEQ48_01970.
- L-Lysine <=> D-Lysine (R00460, EC 5.1.1.10). Catalysed by amino-acid racemase: alr (CEQ48_12155).
- Uridine <=> alpha-D-Ribose 1-phosphate. Uridine + Orthophosphate <=> Uracil + alpha-D-Ribose 1-phosphate (R01876, EC 2.4.2.2, 2.4.2.3). Catalysed by uridine phosphorylase: CEQ48_13750; purine/pyrimidine-nucleoside phosphorylase: CEQ48_03380.
- 5-Carboxy-2-pentenoyl-CoA <=> (3S)-3-Hydroxyadipyl-CoA. 5-Carboxy-2-pentenoyl-CoA + H2O <=> (3S)-3-Hydroxyadipyl-CoA (R06942, EC 4.2.1.17). Catalysed by 3-hydroxyacyl-CoA dehydrogenase / enoyl-CoA hydratase / 3-hydroxybutyryl-CoA epimerase: CEQ48_13675; 3-hydroxyacyl-CoA dehydrogenase / enoyl-CoA hydratase / 3-hydroxybutyryl-CoA epimerase / enoyl-CoA isomerase: fadB.
- (3S)-3-Hydroxyadipyl-CoA <=> 3-Oxoadipyl-CoA. (3S)-3-Hydroxyadipyl-CoA + NAD+ <=> 3-Oxoadipyl-CoA + NADH + H+ (R06941, EC 1.1.1.35). Catalysed by 3-hydroxyacyl-CoA dehydrogenase / enoyl-CoA hydratase / 3-hydroxybutyryl-CoA epimerase: CEQ48_13675; 3-hydroxyacyl-CoA dehydrogenase / enoyl-CoA hydratase / 3-hydroxybutyryl-CoA epimerase / enoyl-CoA isomerase: fadB.
- 3-Oxoadipyl-CoA <=> Succinyl-CoA. Succinyl-CoA + Acetyl-CoA <=> CoA + 3-Oxoadipyl-CoA (R00829, EC 2.3.1.16). Catalysed by acetyl-CoA acyltransferase: fadI, fadA.
- Coproporphyrin III <=> Fe-coproporphyrin III. Fe-coproporphyrin III + 2 H+ <=> Coproporphyrin III + Fe2+ (R11329, EC 4.99.1.9). Catalysed by protoporphyrin/coproporphyrin ferrochelatase: CEQ48_13965.
- L-Leucine <=> 4-Methyl-2-oxopentanoate. L-Leucine + 2-Oxoglutarate <=> 4-Methyl-2-oxopentanoate + L-Glutamate (R01090, EC 2.6.1.42). Catalysed by branched-chain amino acid aminotransferase: CEQ48_18795.
- D-Mannose 6-phosphate <=> D-Mannose 1-phosphate (R01818, EC 5.4.2.8). Catalysed by phosphomannomutase: CEQ48_03285.
- Oxaloacetate <=> L-Aspartate. L-Aspartate + 2-Oxoglutarate <=> Oxaloacetate + L-Glutamate (R00355, EC 2.6.1.1). Catalysed by aspartate aminotransferase: CEQ48_05205.
- Pyruvate <=> L-Alanine. L-Alanine + 2-Oxoglutarate <=> Pyruvate + L-Glutamate (R00258, EC 2.6.1.2). Catalysed by alanine-synthesizing transaminase: CEQ48_09095.
- N-Acetyl-L-citrulline <=> L-Citrulline. N-Acetyl-L-citrulline + H2O <=> Acetate + L-Citrulline (R09107, EC 3.5.1.16). Catalysed by acetylornithine deacetylase: CEQ48_05790.
- Anthraniloyl-CoA <=> 2-Methylquinolin-4-ol. Anthraniloyl-CoA + 2 Malonyl-CoA <=> 2-Methylquinolin-4-ol + 3 CO2 + 3 CoA (R12049, EC 2.3.1.-). Catalysed by acyl carrier protein: CEQ48_08870.
- Indoleglycerol phosphate <=> Indole. Indoleglycerol phosphate <=> Indole + D-Glyceraldehyde 3-phosphate (R02340, EC 4.2.1.20). Catalysed by tryptophan synthase alpha chain: CEQ48_12920; tryptophan synthase beta chain: trpB.
- Acetate <=> Acetyl-CoA. ATP + Acetate + CoA <=> AMP + Diphosphate + Acetyl-CoA (R00235, EC 6.2.1.1). Catalysed by acetyl-CoA synthetase: acs (CEQ48_17575).
- 5,10-Methylenetetrahydrofolate <=> 5-Methyltetrahydrofolate. 5-Methyltetrahydrofolate + NAD+ <=> 5,10-Methylenetetrahydrofolate + NADH + H+ (R07168, EC 1.5.1.54). Catalysed by methylenetetrahydrofolate reductase (NADH): metF (CEQ48_05615).
- 2-Dehydro-3-deoxy-D-gluconate <=> 2-Dehydro-3-deoxy-6-phospho-D-gluconate. ATP + 2-Dehydro-3-deoxy-D-gluconate <=> ADP + 2-Dehydro-3-deoxy-6-phospho-D-gluconate (R01541, EC 2.7.1.45). Catalysed by 2-dehydro-3-deoxygluconokinase: CEQ48_01575.
- L-Lysine <=> Cadaverine. L-Lysine <=> Cadaverine + CO2 (R00462, EC 4.1.1.18). Catalysed by lysine decarboxylase: CEQ48_17635.
- Thiamin monophosphate <=> Thiamine. Thiamin monophosphate + H2O <=> Thiamine + Orthophosphate (R02135, EC 3.1.3.100). Catalysed by ribosome biogenesis GTPase / thiamine phosphate phosphatase: rsgA (CEQ48_14945).
- UDP-N-acetyl-alpha-D-glucosamine <=> UDP-2-acetamido-2,6-dideoxy-beta-L-arabino-hexos-4-ulose. UDP-N-acetyl-alpha-D-glucosamine <=> UDP-2-acetamido-2,6-dideoxy-beta-L-arabino-hexos-4-ulose + H2O (R09697, EC 4.2.1.115). Catalysed by UDP-N-acetylglucosamine 4,6-dehydratase: CEQ48_17740.
- UDP-N-acetyl-alpha-D-glucosamine <=> UDP-2-acetamido-4-dehydro-2,6-dideoxyglucose. UDP-N-acetyl-alpha-D-glucosamine <=> UDP-2-acetamido-4-dehydro-2,6-dideoxyglucose + H2O (R10266, EC 4.2.1.135). Catalysed by UDP-N-acetylglucosamine 4,6-dehydratase: CEQ48_17825.
- Starch <=> Maltodextrin. Starch + n H2O <=> (n+1) Maltodextrin (R11261, EC 3.2.1.68). Catalysed by isoamylase: glgX (CEQ48_02325).
- L-Threonine <=> 2-Oxobutanoate. L-Threonine <=> 2-Oxobutanoate + Ammonia (R00996, EC 4.3.1.19). Catalysed by threonine dehydratase: ilvA (CEQ48_18785).
- (Gal)1 (GlcNAc)2 (S)1 <=> (Gal)1 (GlcNAc)1 (S)1. G13074 + H2O <=> G01391 + N-Acetyl-D-glucosamine (R07809, EC 3.2.1.52). Catalysed by hexosaminidase: CEQ48_07860, CEQ48_15795.
- (Gal)1 (GlcNAc)2 (S)2 <=> (Gal)1 (GlcNAc)1 (S)1. G13073 + H2O <=> G01391 + N-Acetyl-D-glucosamine 6-sulfate (R07810, EC 3.2.1.52). Catalysed by hexosaminidase: CEQ48_07860, CEQ48_15795.
- 7,8-Dihydroneopterin 3'-triphosphate <=> 6-Pyruvoyltetrahydropterin. 7,8-Dihydroneopterin 3'-triphosphate <=> 6-Pyruvoyltetrahydropterin + Triphosphate (R04286, EC 4.2.3.12). Catalysed by 6-pyruvoyltetrahydropterin/6-carboxytetrahydropterin synthase: queD.
- N-Acetyl-D-mannosamine <=> N-Acetyl-D-mannosamine 6-phosphate. ATP + N-Acetyl-D-mannosamine <=> ADP + N-Acetyl-D-mannosamine 6-phosphate (R02705, EC 2.7.1.60). Catalysed by N-acylmannosamine kinase: CEQ48_09905.
- Ammonia <=> L-Glutamine. ATP + L-Glutamate + Ammonia <=> ADP + Orthophosphate + L-Glutamine (R00253, EC 6.3.1.2). Catalysed by glutamine synthetase: glnA (CEQ48_19600).
- (2R)-3-Sulfolactate <=> 3-Sulfopyruvate. (2R)-3-Sulfolactate + NAD+ <=> 3-Sulfopyruvate + NADH + H+ (R07136, EC 1.1.1.37). Catalysed by malate dehydrogenase: CEQ48_16705.
- L-Aspartate 4-semialdehyde <=> L-2,4-Diaminobutanoate. L-Glutamate + L-Aspartate 4-semialdehyde <=> 2-Oxoglutarate + L-2,4-Diaminobutanoate (R06977, EC 2.6.1.76). Catalysed by diaminobutyrate-2-oxoglutarate transaminase: CEQ48_10945.
- O-Phospho-L-homoserine <=> L-Threonine. O-Phospho-L-homoserine + H2O <=> L-Threonine + Orthophosphate (R01466, EC 4.2.3.1). Catalysed by threonine synthase: CEQ48_07210.
- Reduced FMN <=> FMN. Reduced FMN + NAD+ <=> FMN + NADH + H+ (R05705, EC 1.5.1.41). Catalysed by NAD(P)H-flavin reductase: CEQ48_17510.
- 5-Carboxymethyl-2-hydroxymuconate <=> 5-Carboxy-2-oxohept-3-enedioate (R04379, EC 5.3.3.10). Catalysed by 5-carboxymethyl-2-hydroxymuconate isomerase: CEQ48_05690.
- 1-Dephospho-KDO2-lipid A <=> 1-PEtN-KDO2-lipid A. Phosphatidylethanolamine + 1-Dephospho-KDO2-lipid A <=> Diacylglycerol + 1-PEtN-KDO2-lipid A (R12202, EC 2.7.8.43). Catalysed by lipid A ethanolaminephosphotransferase: CEQ48_02910.
- L-Serine <=> Pyruvate. L-Serine <=> Pyruvate + Ammonia (R00220, EC 4.3.1.17, 4.3.1.19). Catalysed by L-serine dehydratase: CEQ48_05020, CEQ48_12225; threonine dehydratase: ilvA.
- 8-Amino-7-(carboxyamino)nonanoate <=> Dethiobiotin. 8-Amino-7-(carboxyamino)nonanoate + ATP <=> Dethiobiotin + ADP + Orthophosphate (R12934, EC 6.3.3.3). Catalysed by dethiobiotin synthetase: bioD.
- Decaprenol phosphate + UDP-N-acetyl-D-glucosamine <=> GlcNAc-pyrophosphoryldecaprenol. UDP-N-acetyl-D-glucosamine + Decaprenol phosphate <=> UMP + GlcNAc-pyrophosphoryldecaprenol (R12075, EC 2.7.8.35). Catalysed by UDP-GlcNAc:undecaprenyl-phosphate/decaprenyl-phosphate GlcNAc-1-phosphate transferase: wecA (CEQ48_17720).
- 1D-myo-Inositol 3-phosphate <=> myo-Inositol. 1D-myo-Inositol 3-phosphate + H2O <=> myo-Inositol + Orthophosphate (R01187, EC 3.1.3.25). Catalysed by myo-inositol-1(or 4)-monophosphatase: CEQ48_15145.
- (S)-Malate <=> Pyruvate + CO2. (S)-Malate + NADP+ <=> Pyruvate + CO2 + NADPH + H+ (R00216, EC 1.1.1.40). Catalysed by malate dehydrogenase (oxaloacetate-decarboxylating)(NADP+): CEQ48_05635.
- sn-Glycerol 3-phosphate <=> 1-Acyl-sn-glycerol 3-phosphate. sn-Glycerol 3-phosphate + Acyl-CoA <=> 1-Acyl-sn-glycerol 3-phosphate + CoA (R00851, EC 2.3.1.15). Catalysed by glycerol-3-phosphate O-acyltransferase: plsB (CEQ48_19205).
- 1-Acyl-sn-glycerol 3-phosphate <=> Phosphatidate. Phosphatidate + CoA <=> 1-Acyl-sn-glycerol 3-phosphate + Acyl-CoA (R02241, EC 2.3.1.51). Catalysed by 1-acyl-sn-glycerol-3-phosphate acyltransferase: CEQ48_06440.
- (S)-1-Pyrroline-5-carboxylate <=> L-Proline. L-Proline + NAD+ <=> (S)-1-Pyrroline-5-carboxylate + NADH + H+ (R01248, EC 1.5.1.2). Catalysed by pyrroline-5-carboxylate reductase: CEQ48_16515.
- 4-Amino-5-hydroxymethyl-2-methylpyrimidine <=> 4-Amino-2-methyl-5-(phosphooxymethyl)pyrimidine. ATP + 4-Amino-5-hydroxymethyl-2-methylpyrimidine <=> ADP + 4-Amino-2-methyl-5-(phosphooxymethyl)pyrimidine (R03471, EC 2.7.1.49). Catalysed by hydroxymethylpyrimidine/phosphomethylpyrimidine kinase: thiD.
- 1,6-Anhydro-N-acetyl-beta-muramate <=> N-Acetylmuramic acid 6-phosphate. ATP + 1,6-Anhydro-N-acetyl-beta-muramate + H2O <=> ADP + N-Acetylmuramic acid 6-phosphate (R12755, EC 2.7.1.170). Catalysed by anhydro-N-acetylmuramic acid kinase: CEQ48_15415.
- Prephenate <=> 3-(4-Hydroxyphenyl)pyruvate. Prephenate + NAD+ <=> 3-(4-Hydroxyphenyl)pyruvate + CO2 + NADH + H+ (R01728, EC 1.3.1.12). Catalysed by chorismate mutase / prephenate dehydrogenase: tyrA.
- Succinate semialdehyde <=> Succinate. Succinate semialdehyde + NAD+ + H2O <=> Succinate + NADH + H+ (R00713, EC 1.2.1.16). Catalysed by succinate-semialdehyde dehydrogenase / glutarate-semialdehyde dehydrogenase: gabD.
- Succinate semialdehyde <=> Succinate. Succinate semialdehyde + NADP+ + H2O <=> Succinate + NADPH + H+ (R00714, EC 1.2.1.16, 1.2.1.79). Catalysed by succinate-semialdehyde dehydrogenase / glutarate-semialdehyde dehydrogenase: gabD.
- alpha-D-Glucose 6-phosphate <=> D-Glucose 1-phosphate. D-Glucose 1-phosphate <=> alpha-D-Glucose 6-phosphate (R00959, EC 5.4.2.2). Catalysed by phosphoglucomutase: CEQ48_08490.
- L-Ornithine <=> D-Ornithine (R00672, EC 5.1.1.10). Catalysed by amino-acid racemase: alr.
- L-Arogenate <=> L-Phenylalanine. L-Arogenate <=> L-Phenylalanine + H2O + CO2 (R00691, EC 4.2.1.51). Catalysed by chorismate mutase / prephenate dehydratase: CEQ48_15350.
- N-Acetyl-D-glucosamine <=> N-Acetyl-D-glucosamine 6-phosphate. ATP + N-Acetyl-D-glucosamine <=> ADP + N-Acetyl-D-glucosamine 6-phosphate (R01201, EC 2.7.1.59). Catalysed by N-acetylglucosamine kinase: CEQ48_11365.
- L-Ornithine <=> Putrescine. L-Ornithine <=> Putrescine + CO2 (R00670, EC 4.1.1.17). Catalysed by ornithine decarboxylase: speF (CEQ48_03160).
- Hexadecanoic acid <=> Palmitoyl-CoA. ATP + Hexadecanoic acid + CoA <=> AMP + Palmitoyl-CoA + Diphosphate (R01280, EC 6.2.1.3). Catalysed by long-chain-fatty-acid---CoA ligase: CEQ48_06615, CEQ48_07310, CEQ48_09060.
- D-Ribose 5-phosphate <=> 5-Phospho-alpha-D-ribose 1-diphosphate. ATP + D-Ribose 5-phosphate <=> AMP + 5-Phospho-alpha-D-ribose 1-diphosphate (R01049, EC 2.7.6.1). Catalysed by ribose-phosphate pyrophosphokinase: CEQ48_08100.
- 2-Oxoadipate <=> Glutaryl-CoA. 2-Oxoadipate + CoA + NAD+ <=> Glutaryl-CoA + CO2 + NADH + H+ (R01933, EC 1.2.1.-). Catalysed by dihydrolipoyl dehydrogenase: CEQ48_05825, lpdA; 2-oxoglutarate dehydrogenase E2 component (dihydrolipoamide succinyltransferase): CEQ48_08535.
- Malonyl-[acyl-carrier protein] + Hexadecanoyl-[acp] <=> 3-Oxostearoyl-[acp]. Hexadecanoyl-[acp] + Malonyl-[acyl-carrier protein] <=> 3-Oxostearoyl-[acp] + Acyl-carrier protein + CO2 (R07762, EC 2.3.1.179, 2.3.1.41). Catalysed by 3-oxoacyl-[acyl-carrier-protein] synthase I: CEQ48_04355, CEQ48_08430; 3-oxoacyl-[acyl-carrier-protein] synthase II: CEQ48_04340, CEQ48_08875.
- 3-Oxostearoyl-[acp] <=> (3R)-3-Hydroxyoctadecanoyl-[acyl-carrier protein]. 3-Oxostearoyl-[acp] + NADPH + H+ <=> (3R)-3-Hydroxyoctadecanoyl-[acyl-carrier protein] + NADP+ (R07763, EC 1.1.1.100). Catalysed by 3-oxoacyl-[acyl-carrier protein] reductase: CEQ48_04345, fabG.
- (3R)-3-Hydroxyoctadecanoyl-[acyl-carrier protein] <=> (2E)-Octadecenoyl-[acp]. (3R)-3-Hydroxyoctadecanoyl-[acyl-carrier protein] <=> (2E)-Octadecenoyl-[acp] + H2O (R07764, EC 2.3.1.-, 4.2.1.-). Catalysed by 3-hydroxyacyl-[acyl-carrier-protein] dehydratase: fabZ.
- Octanoic acid <=> [Lipoyl-carrier protein E2]-N6-octanoyl-L-lysine. ATP + Octanoic acid + Lipoyl-carrier protein E2 <=> [Lipoyl-carrier protein E2]-N6-octanoyl-L-lysine + AMP + Diphosphate (R12429, EC 6.3.1.20). Catalysed by lipoate---protein ligase: lplA (CEQ48_11830).
- Retinol <=> Retinal. Retinol + NAD+ <=> Retinal + NADH + H+ (R02124, EC 1.1.1.1). Catalysed by S-(hydroxymethyl)glutathione dehydrogenase / alcohol dehydrogenase: CEQ48_14575.
- CoA <=> Acyl-carrier protein. CoA + Apo-[acyl-carrier protein] <=> Adenosine 3',5'-bisphosphate + Acyl-carrier protein (R01625, EC 2.7.8.7). Catalysed by holo-[acyl-carrier protein] synthase: CEQ48_06755.
- Pantetheine 4'-phosphate <=> Dephospho-CoA. Dephospho-CoA + H2O <=> Pantetheine 4'-phosphate + AMP (R03036, EC 3.6.1.9). Catalysed by nucleoside triphosphate diphosphatase: CEQ48_06790.
- (S)-3-Hydroxybutanoyl-CoA <=> (R)-3-Hydroxybutanoyl-CoA (R03276, EC 5.1.2.3). Catalysed by 3-hydroxyacyl-CoA dehydrogenase / enoyl-CoA hydratase / 3-hydroxybutyryl-CoA epimerase: CEQ48_13675; 3-hydroxyacyl-CoA dehydrogenase / enoyl-CoA hydratase / 3-hydroxybutyryl-CoA epimerase / enoyl-CoA isomerase: fadB.
- (R)-3-Hydroxybutanoyl-CoA <=> Poly-beta-hydroxybutyrate. n (R)-3-Hydroxybutanoyl-CoA <=> Poly-beta-hydroxybutyrate + n CoA (R04254, EC 2.3.1.304). Catalysed by poly[(R)-3-hydroxyalkanoate] polymerase subunit PhaC: CEQ48_04970.
- Crotonoyl-CoA <=> Butanoyl-CoA. Butanoyl-CoA + NAD+ <=> Crotonoyl-CoA + NADH + H+ (R01171, EC 1.3.1.44). Catalysed by enoyl-[acyl-carrier protein] reductase / trans-2-enoyl-CoA reductase (NAD+): CEQ48_04510, CEQ48_10365.
- Propanoyl-CoA <=> Propanoyl phosphate. Propanoyl-CoA + Orthophosphate <=> Propanoyl phosphate + CoA (R00921, EC 2.3.1.8). Catalysed by phosphate acetyltransferase: CEQ48_13270.
- Propanoyl-CoA <=> 2-Methylacetoacetyl-CoA. Propanoyl-CoA + Acetyl-CoA <=> CoA + 2-Methylacetoacetyl-CoA (R00927, EC 2.3.1.16). Catalysed by acetyl-CoA acyltransferase: fadI, fadA.
- 2,5-Dichloro-4-oxohex-2-enedioate <=> 2,5-Dichloro-carboxymethylenebut-2-en-4-olide. 2,5-Dichloro-carboxymethylenebut-2-en-4-olide + H2O <=> 2,5-Dichloro-4-oxohex-2-enedioate (R06835, EC 3.1.1.45). Catalysed by carboxymethylenebutenolidase: CEQ48_15290.
- Fumarate <=> L-Aspartate. L-Aspartate <=> Fumarate + Ammonia (R00490, EC 4.3.1.1). Catalysed by aspartate ammonia-lyase: aspA (CEQ48_05555).
- L-Glutamate <=> L-Glutamine. L-Glutamine + H2O <=> L-Glutamate + Ammonia (R00256, EC 3.5.1.2, 6.3.5.5). Catalysed by glutaminase: CEQ48_16545; carbamoyl-phosphate synthase large subunit: carB; carbamoyl-phosphate synthase small subunit: CEQ48_07080.
- L-Glutamate <=> D-Glutamate (R00260, EC 5.1.1.3). Catalysed by glutamate racemase: CEQ48_19495.
- 2-Oxoglutarate <=> L-Glutamate. 2 L-Glutamate + NADP+ <=> L-Glutamine + 2-Oxoglutarate + NADPH + H+ (R00114, EC 1.4.1.13). Catalysed by glutamate synthase (NADPH) large chain: CEQ48_07145, CEQ48_07155; glutamate synthase (NADPH) small chain: CEQ48_07140, gltD.
- L-Glutamate <=> (S)-1-Pyrroline-5-carboxylate. (S)-1-Pyrroline-5-carboxylate + NAD+ + 2 H2O <=> L-Glutamate + NADH + H+ (R00707, EC 1.2.1.88). Catalysed by RHH-type transcriptional regulator, proline utilization regulon repressor / proline dehydrogenase / delta 1-pyrroline-5-carboxylate dehydrogenase: CEQ48_03090.
- 2-Oxoglutarate <=> L-Glutamate. L-Glutamate + NAD+ + H2O <=> 2-Oxoglutarate + Ammonia + NADH + H+ (R00243, EC 1.4.1.2). Catalysed by glutamate dehydrogenase: CEQ48_11560.
- (4R)-4-Hydroxy-2-oxoglutarate <=> L-erythro-4-Hydroxyglutamate. L-erythro-4-Hydroxyglutamate + 2-Oxoglutarate <=> (4R)-4-Hydroxy-2-oxoglutarate + L-Glutamate (R05052, EC 2.6.1.1). Catalysed by aspartate aminotransferase: CEQ48_05205.
- L-erythro-4-Hydroxyglutamate <=> L-1-Pyrroline-3-hydroxy-5-carboxylate. L-1-Pyrroline-3-hydroxy-5-carboxylate + NAD+ + 2 H2O <=> L-erythro-4-Hydroxyglutamate + NADH + H+ (R04444, EC 1.2.1.88). Catalysed by RHH-type transcriptional regulator, proline utilization regulon repressor / proline dehydrogenase / delta 1-pyrroline-5-carboxylate dehydrogenase: CEQ48_03090.
- L-erythro-4-Hydroxyglutamate <=> L-1-Pyrroline-3-hydroxy-5-carboxylate. L-1-Pyrroline-3-hydroxy-5-carboxylate + NADP+ + 2 H2O <=> L-erythro-4-Hydroxyglutamate + NADPH + H+ (R04445, EC 1.2.1.88). Catalysed by RHH-type transcriptional regulator, proline utilization regulon repressor / proline dehydrogenase / delta 1-pyrroline-5-carboxylate dehydrogenase: CEQ48_03090.
- L-erythro-4-Hydroxyglutamate <=> L-4-Hydroxyglutamate semialdehyde. L-erythro-4-Hydroxyglutamate + NADH + H+ <=> L-4-Hydroxyglutamate semialdehyde + NAD+ + H2O (R05051, EC 1.2.1.88). Catalysed by RHH-type transcriptional regulator, proline utilization regulon repressor / proline dehydrogenase / delta 1-pyrroline-5-carboxylate dehydrogenase: CEQ48_03090.
- L-Serine + Glyoxylate <=> Glycine + Hydroxypyruvate. L-Serine + Pyruvate <=> Hydroxypyruvate + L-Alanine (R00585, EC 2.6.1.51). Catalysed by alanine-glyoxylate transaminase / serine-glyoxylate transaminase / serine-pyruvate transaminase: CEQ48_16990.
- Glycine <=> L-2-Amino-3-oxobutanoic acid. Acetyl-CoA + Glycine <=> CoA + L-2-Amino-3-oxobutanoic acid (R00371, EC 2.3.1.29). Catalysed by glycine C-acetyltransferase: CEQ48_03740.
- Glycine <=> L-Threonine. L-Threonine <=> Glycine + Acetaldehyde (R00751, EC 4.1.2.48). Catalysed by threonine aldolase: CEQ48_04590.
- L-Threonine <=> L-2-Amino-3-oxobutanoic acid. L-Threonine + NAD+ <=> L-2-Amino-3-oxobutanoic acid + NADH + H+ (R01465, EC 1.1.1.103). Catalysed by threonine 3-dehydrogenase: CEQ48_03745.
- Ammonia <=> Hydroxylamine. Ammonia + NAD+ + H2O <=> Hydroxylamine + NADH + H+ (R00143, EC 1.7.99.1). Catalysed by hydroxylamine reductase: CEQ48_16765.
- Pyruvate <=> (S)-Lactate. (S)-Lactate + 2 Ferricytochrome c <=> Pyruvate + 2 Ferrocytochrome c + 2 H+ (R00196, EC 1.1.2.3). Catalysed by L-lactate dehydrogenase (cytochrome): lldD (CEQ48_03330).
- Acetate <=> Acetyl adenylate. ATP + Acetate <=> Diphosphate + Acetyl adenylate (R00316, EC 6.2.1.1). Catalysed by acetyl-CoA synthetase: acs.
- Acetyl adenylate <=> Acetyl-CoA. Acetyl adenylate + CoA <=> AMP + Acetyl-CoA (R00236, EC 6.2.1.1). Catalysed by acetyl-CoA synthetase: acs.
- Acetaldehyde <=> Acetate. Acetaldehyde + NADP+ + H2O <=> Acetate + NADPH + H+ (R00711, EC 1.2.1.-). Catalysed by aldehyde dehydrogenase: CEQ48_09875.
- Acetaldehyde <=> Phosphonoacetaldehyde. Phosphonoacetaldehyde + H2O <=> Acetaldehyde + Orthophosphate (R00747, EC 3.11.1.1). Catalysed by phosphonoacetaldehyde hydrolase: CEQ48_00210.
- Acetyl phosphate <=> Acetate. Acetyl phosphate + H2O <=> Acetate + Orthophosphate (R00317, EC 3.6.1.7). Catalysed by acylphosphatase: CEQ48_11970.
- Pyruvate <=> Acetyl-CoA. Pyruvate + CoA + NAD+ <=> Acetyl-CoA + CO2 + NADH + H+ (R00209, EC 1.2.1.104). Catalysed by pyruvate dehydrogenase E1 component: aceE (CEQ48_06965); dihydrolipoyl dehydrogenase: CEQ48_05825, lpdA; pyruvate dehydrogenase E2 component (dihydrolipoyllysine-residue acetyltransferase): aceF (CEQ48_06970).
- Pyruvate <=> Acetyl-CoA. Acetyl-CoA + Formate <=> CoA + Pyruvate (R00212, EC 2.3.1.54). Catalysed by formate C-acetyltransferase: pflB (CEQ48_09695).
- Pyruvate <=> (R)-Lactate. (R)-Lactate + NAD+ <=> Pyruvate + NADH + H+ (R00704, EC 1.1.1.28). Catalysed by D-lactate dehydrogenase: CEQ48_01795.
- Pyruvate <=> L-Cysteine. L-Cysteine + H2O <=> Hydrogen sulfide + Pyruvate + Ammonia (R00782, EC 4.4.1.13). Catalysed by cysteine-S-conjugate beta-lyase: CEQ48_10710.
- L-Cystine <=> Thiocysteine. L-Cystine + H2O <=> Pyruvate + Ammonia + Thiocysteine (R02408, EC 4.4.1.13). Catalysed by cysteine-S-conjugate beta-lyase: CEQ48_10710.
- L-Cysteate <=> 3-Sulfopyruvate. L-Cysteate + 2-Oxoglutarate <=> 3-Sulfopyruvate + L-Glutamate (R02433, EC 2.6.1.1). Catalysed by aspartate aminotransferase: CEQ48_05205.
- D-Alanine <=> D-Alanyl-D-alanine. ATP + 2 D-Alanine <=> ADP + Orthophosphate + D-Alanyl-D-alanine (R01150, EC 6.3.2.4). Catalysed by D-alanine-D-alanine ligase: CEQ48_00045.
- Pyruvate <=> Mercaptopyruvate. Mercaptopyruvate + Thioredoxin <=> Hydrogen sulfide + Pyruvate + Thioredoxin disulfide (R03105, EC 2.8.1.2). Catalysed by thiosulfate/3-mercaptopyruvate sulfurtransferase: CEQ48_00270.
- L-Cysteine <=> D-Cysteine (R00903, EC 5.1.1.10). Catalysed by amino-acid racemase: alr.
- 3-Sulfinylpyruvate <=> 3-Sulfino-L-alanine. 3-Sulfino-L-alanine + 2-Oxoglutarate <=> 3-Sulfinylpyruvate + L-Glutamate (R02619, EC 2.6.1.1). Catalysed by aspartate aminotransferase: CEQ48_05205.
- L-Cysteine + [Enzyme]-cysteine <=> [Enzyme]-S-sulfanylcysteine. [Enzyme]-cysteine + L-Cysteine <=> [Enzyme]-S-sulfanylcysteine + L-Alanine (R07460, EC 2.8.1.7). Catalysed by cysteine desulfurase: CEQ48_15130.
- Mercaptopyruvate <=> L-Cysteine. L-Cysteine + 2-Oxoglutarate <=> Mercaptopyruvate + Glutamate (R00896, EC 2.6.1.1). Catalysed by aspartate aminotransferase: CEQ48_05205.
- Phosphoenolpyruvate <=> Pyruvate. Nucleoside triphosphate + Pyruvate <=> NDP + Phosphoenolpyruvate (R02320, EC 2.7.1.40). Catalysed by pyruvate kinase: pyk, CEQ48_16390.
- Oxaloacetate <=> L-Aspartate. L-Aspartate + H2O + Oxygen <=> Oxaloacetate + Ammonia + Hydrogen peroxide (R00357, EC 1.4.3.16). Catalysed by L-aspartate oxidase: CEQ48_06695.
- Oxaloacetate <=> Pyruvate. Oxaloacetate + 2 Sodium cation <=> Pyruvate + CO2 + 2 Sodium cation (R12212, EC 7.2.4.2). Catalysed by oxaloacetate decarboxylase (Na+ extruding) subunit alpha: oadA (CEQ48_14785), oadA (CEQ48_16080); carboxybiotin decarboxylase: CEQ48_14790, CEQ48_16075.
- Glyoxylate <=> Glycolate. Glycolate + NAD+ <=> Glyoxylate + NADH + H+ (R00717, EC 1.1.1.29). Catalysed by glycerate dehydrogenase: CEQ48_06485.
- 2-Oxoglutarate <=> Succinyl-CoA. 2-Oxoglutarate + CoA + NAD+ <=> Succinyl-CoA + CO2 + NADH + H+ (R08549, EC 1.2.1.105). Catalysed by 2-oxoglutarate dehydrogenase E1 component: sucA; dihydrolipoyl dehydrogenase: CEQ48_05825, lpdA; 2-oxoglutarate dehydrogenase E2 component (dihydrolipoamide succinyltransferase): CEQ48_08535.
- D-Glutamate <=> D-Glutamine. D-Glutamine + H2O <=> D-Glutamate + Ammonia (R01579, EC 3.5.1.2). Catalysed by glutaminase: CEQ48_16545.
- L-Glutamine <=> D-Glutamine (R00579, EC 5.1.1.10). Catalysed by amino-acid racemase: alr.
- 5'-Methylthioadenosine <=> 5'-S-Methyl-5'-thioinosine. 5'-Methylthioadenosine + H2O <=> 5'-S-Methyl-5'-thioinosine + Ammonia (R09660, EC 3.5.4.31). Catalysed by 5-methylthioadenosine/S-adenosylhomocysteine deaminase: CEQ48_11825.
- 2-Methylprop-2-enoyl-CoA <=> (S)-3-Hydroxyisobutyryl-CoA. 2-Methylprop-2-enoyl-CoA + H2O <=> (S)-3-Hydroxyisobutyryl-CoA (R04224, EC 4.2.1.17). Catalysed by 3-hydroxyacyl-CoA dehydrogenase / enoyl-CoA hydratase / 3-hydroxybutyryl-CoA epimerase: CEQ48_13675; 3-hydroxyacyl-CoA dehydrogenase / enoyl-CoA hydratase / 3-hydroxybutyryl-CoA epimerase / enoyl-CoA isomerase: fadB.
- (S)-3-Hydroxyisobutyrate <=> (S)-Methylmalonate semialdehyde. (S)-3-Hydroxyisobutyrate + NAD+ <=> (S)-Methylmalonate semialdehyde + NADH + H+ (R05066, EC 1.1.1.31). Catalysed by 3-hydroxyisobutyrate dehydrogenase: CEQ48_02810.
- D-Phenylalanine <=> Phenylpyruvate. D-Phenylalanine + H2O + Quinone <=> Phenylpyruvate + Ammonia + Hydroquinone (R01374, EC 1.4.5.1). Catalysed by D-amino-acid dehydrogenase: CEQ48_14825.
- Phenylpyruvate <=> 2-Hydroxyphenylacetate. Phenylpyruvate + Oxygen <=> 2-Hydroxyphenylacetate + CO2 (R01372, EC 1.13.11.27). Catalysed by 4-hydroxyphenylpyruvate dioxygenase: hppD.
- L-Phenylalanine <=> 2-Phenylacetamide. L-Phenylalanine + Oxygen <=> 2-Phenylacetamide + CO2 (R00698, EC 1.11.1.21). Catalysed by catalase-peroxidase: katG (CEQ48_11215).
- L-Phenylalanine <=> L-Tyrosine. Tetrahydrobiopterin + L-Phenylalanine + Oxygen <=> Dihydrobiopterin + L-Tyrosine + H2O (R01795, EC 1.14.16.1). Catalysed by phenylalanine-4-hydroxylase: CEQ48_01630.
- 4-Coumaryl alcohol <=> p-Hydroxyphenyl lignin (R04007, EC 1.11.1.21). Catalysed by catalase-peroxidase: katG.
- Coniferyl alcohol <=> Guaiacyl lignin (R02596, EC 1.11.1.21). Catalysed by catalase-peroxidase: katG.
- Sinapyl alcohol <=> Syringyl lignin (R03919, EC 1.11.1.21). Catalysed by catalase-peroxidase: katG.
- Itaconate <=> Itaconyl-CoA. ATP + Itaconate + CoA <=> ADP + Orthophosphate + Itaconyl-CoA (R02404, EC 6.2.1.5). Catalysed by succinyl-CoA synthetase alpha subunit: CEQ48_08545; succinyl-CoA synthetase beta subunit: CEQ48_08540.
- Glycerone phosphate <=> Methylglyoxal. Glycerone phosphate <=> Methylglyoxal + Orthophosphate (R01016, EC 4.2.3.3). Catalysed by methylglyoxal synthase: CEQ48_04840.
- GTP <=> GMP. GTP + H2O <=> GMP + Diphosphate (R00426, EC 3.6.1.9). Catalysed by nucleoside triphosphate diphosphatase: CEQ48_06790.
- GTP <=> Guanosine 3'-diphosphate 5'-triphosphate. ATP + GTP <=> AMP + Guanosine 3'-diphosphate 5'-triphosphate (R00429, EC 2.7.6.5). Catalysed by GTP pyrophosphokinase: CEQ48_06785; GTP diphosphokinase / guanosine-3',5'-bis(diphosphate) 3'-diphosphatase: CEQ48_05505.
- Guanosine 3'-diphosphate 5'-triphosphate <=> Guanosine 3',5'-bis(diphosphate). Guanosine 3'-diphosphate 5'-triphosphate + H2O <=> Guanosine 3',5'-bis(diphosphate) + Orthophosphate (R03409, EC 3.6.1.11, 3.6.1.40). Catalysed by exopolyphosphatase / guanosine-5'-triphosphate,3'-diphosphate pyrophosphatase: ppx (CEQ48_15240), CEQ48_17545.
- Guanosine 3',5'-bis(diphosphate) <=> GDP. Guanosine 3',5'-bis(diphosphate) + H2O <=> GDP + Diphosphate (R00336, EC 3.1.7.2). Catalysed by GTP diphosphokinase / guanosine-3',5'-bis(diphosphate) 3'-diphosphatase: CEQ48_05505.
- GDP <=> GTP. GTP + Pyruvate <=> GDP + Phosphoenolpyruvate (R00430, EC 2.7.1.40). Catalysed by pyruvate kinase: pyk, CEQ48_16390.
- GTP <=> 3',5'-Cyclic GMP. GTP <=> 3',5'-Cyclic GMP + Diphosphate (R00434, EC 4.6.1.1). Catalysed by adenylate cyclase, class 1: CEQ48_19325.
- GMP <=> Guanosine. ATP + Guanosine <=> ADP + GMP (R01228, EC 2.7.1.73). Catalysed by inosine kinase: CEQ48_04460, CEQ48_13115.
- Guanine <=> GMP. GMP + Diphosphate <=> Guanine + 5-Phospho-alpha-D-ribose 1-diphosphate (R01229, EC 2.4.2.22, 2.4.2.8). Catalysed by hypoxanthine phosphoribosyltransferase: hpt (CEQ48_15920); xanthine phosphoribosyltransferase: CEQ48_07585.
- Xanthine <=> Xanthosine 5'-phosphate. Xanthosine 5'-phosphate + Diphosphate <=> Xanthine + 5-Phospho-alpha-D-ribose 1-diphosphate (R02142, EC 2.4.2.22, 2.4.2.8). Catalysed by hypoxanthine phosphoribosyltransferase: hpt; xanthine phosphoribosyltransferase: CEQ48_07585.
- Xanthosine 5'-phosphate <=> Xanthosine. Xanthosine 5'-phosphate + H2O <=> Xanthosine + Orthophosphate (R02719, EC 3.1.3.5). Catalysed by 5'-nucleotidase: CEQ48_05320; 5'/3'-nucleotidase: CEQ48_16210; 5'-nucleotidase / UDP-sugar diphosphatase: ushA.
- Xanthosine <=> Xanthine. Xanthosine + Orthophosphate <=> Xanthine + alpha-D-Ribose 1-phosphate (R02297, EC 2.4.2.1). Catalysed by purine-nucleoside phosphorylase: deoD; purine/pyrimidine-nucleoside phosphorylase: CEQ48_03380.
- dGTP <=> dGMP. dGTP + H2O <=> dGMP + Diphosphate (R01855, EC 3.6.1.-). Catalysed by XTP/dITP diphosphohydrolase: CEQ48_16535.
- dGTP <=> Deoxyguanosine. dGTP + H2O <=> Deoxyguanosine + Triphosphate (R01856, EC 3.1.5.1). Catalysed by dGTPase: CEQ48_09085.
- Deoxyguanosine <=> dGMP. dGMP + H2O <=> Deoxyguanosine + Orthophosphate (R01968, EC 3.1.3.5, 3.1.3.89). Catalysed by 5'-nucleotidase: CEQ48_05320; 5'/3'-nucleotidase: CEQ48_16210; 5'-deoxynucleotidase: CEQ48_09090; 5'-nucleotidase / UDP-sugar diphosphatase: ushA.
- Deoxyguanosine <=> Guanine. Deoxyguanosine + Orthophosphate <=> Guanine + 2-Deoxy-D-ribose 1-phosphate (R01969, EC 2.4.2.1). Catalysed by purine-nucleoside phosphorylase: deoD.
- GTP <=> dGTP. GTP + Formate <=> dGTP + CO2 + H2O (R11633, EC 1.1.98.6). Catalysed by ribonucleoside-triphosphate reductase (formate): CEQ48_05195.
- Dihydrofolate <=> Folate. Dihydrofolate + NAD+ <=> Folate + NADH + H+ (R02235, EC 1.5.1.3). Catalysed by dihydrofolate reductase: CEQ48_16665.
- Folate <=> Tetrahydrofolate. Tetrahydrofolate + 2 NAD+ <=> Folate + 2 NADH + 2 H+ (R00937, EC 1.5.1.3). Catalysed by dihydrofolate reductase: CEQ48_16665.
- Tetrahydrofolate <=> 10-Formyltetrahydrofolate. 10-Formyltetrahydrofolate + H2O <=> Formate + Tetrahydrofolate (R00944, EC 3.5.1.10). Catalysed by formyltetrahydrofolate deformylase: purU (CEQ48_09025).
- Folinic acid <=> 5,10-Methenyltetrahydrofolate. ATP + Folinic acid + H+ <=> ADP + Orthophosphate + 5,10-Methenyltetrahydrofolate (R02301, EC 6.3.3.2). Catalysed by 5-formyltetrahydrofolate cyclo-ligase: CEQ48_06645.
- Tetrahydrofolate <=> 10-Formyltetrahydrofolate. L-Methionyl-tRNA + 10-Formyltetrahydrofolate <=> Tetrahydrofolate + N-Formylmethionyl-tRNA (R03940, EC 2.1.2.9). Catalysed by methionyl-tRNA formyltransferase: CEQ48_18875.
- Tetrahydrofolate <=> 5,10-Methenyltetrahydrofolate. 5'-Phosphoribosylglycinamide + 5,10-Methenyltetrahydrofolate + H2O <=> 5'-Phosphoribosyl-N-formylglycinamide + Tetrahydrofolate (R04326, EC 2.1.2.2). Catalysed by phosphoribosylglycinamide formyltransferase 1: CEQ48_07815.
- Folate <=> Tetrahydrofolate. Tetrahydrofolate + 2 NADP+ <=> Folate + 2 NADPH + 2 H+ (R00940, EC 1.5.1.3). Catalysed by dihydrofolate reductase: CEQ48_16665.
- Dihydrofolate <=> Folate. Dihydrofolate + NADP+ <=> Folate + NADPH + H+ (R02236, EC 1.5.1.3). Catalysed by dihydrofolate reductase: CEQ48_16665.
- L-Methionine <=> Methanethiol. O-Acetyl-L-homoserine + Methanethiol <=> L-Methionine + Acetate (R00651, EC 2.5.1.49). Catalysed by O-acetylhomoserine (thiol)-lyase: CEQ48_03735.

Name of this pathway: Metabolic pathways - Vibrio tarriae
KEGG pathway vti01100
